One subsystem of AGORA2 Escherichia coli KTE193, a genome-scale metabolic model of Escherichia coli KTE193, version 2.01: 19 reactions and 26 genes.

1. L-aspartate oxidase, EC 1.4.3.16
   L-aspartate + H2O + O2 => Hydrogen peroxide + Ammonium + Oxaloacetate  (cytosol)
   Genes: WP_001094481.1 or A13W_RS16925
   MetaNetX MNXR81763

2. L-aspartate oxidase, EC 1.4.3.16
   L-aspartate + Fumarate => H+ + Iminoaspartate + Succinate  (cytosol)

3. quinolinate synthase, EC 4.1.99.-
   Dihydroxyacetone phosphate + Iminoaspartate => 2 H2O + phosphate + quinolinate(2-)  (cytosol)
   Genes: 1181739.3.4656.peg
   MetaNetX MNXR84092

4. Nicotinate-Nucleotide Diphosphorylase (Carboxylating), EC 2.4.2.19
   2 H+ + 5-Phospho-alpha-D-ribose 1-diphosphate + quinolinate(2-) => CO2 + Nicotinate D-ribonucleotide + Diphosphate  (cytosol)
   Genes: 1181739.3.3990.peg
   Rhea 12736; KEGG R03348; MetaNetX MNXR101980

5. Nicotinate-Nucleotide Adenylyltransferase, EC 2.7.7.1, 2.7.7.18
   ATP + H+ + Nicotinate D-ribonucleotide => Deamino-NAD+ + Diphosphate  (cytosol)
   Genes: 1181739.3.4553_4.peg
   Rhea 22863; KEGG R03005; MetaNetX MNXR101978

6. NAD synthase (nh3), EC 6.3.1.5, 6.3.5.1
   ATP + Deamino-NAD+ + Ammonium => AMP + H+ + NAD+ + Diphosphate  (cytosol)
   Genes: 1181739.3.720.peg
   Rhea 21191; KEGG R00189; MetaNetX MNXR101897

7. NAD Synthase (Glutamine-Hydrolysing), EC 6.3.5.1
   ATP + Deamino-NAD+ + L-glutamine + H2O => AMP + L-glutamate + H+ + NAD+ + Diphosphate  (cytosol)
   Genes: WP_001625679.1
   Rhea 24387; KEGG R00257; MetaNetX MNXR97678

8. Nicotinate-nucleotide dimethylbenzimidazole phosphoribosyltransferase, EC 2.4.2.21
   5,6-Dimethylbenzimidazole + Nicotinate D-ribonucleotide => N1-(5-Phospho-alpha-D-ribosyl)-5,6-dimethylbenzimidazole + H+ + Nicotinate  (cytosol)
   Genes: WP_001537220.1 or A13W_RS19860
   MetaNetX MNXR3837

9. NAPRTase, EC 2.4.2.11
   H+ + Nicotinate + 5-Phospho-alpha-D-ribose 1-diphosphate => Nicotinate D-ribonucleotide + Diphosphate  (cytosol)
   Genes: WP_001625012.1 or A13W_RS02355
   MetaNetX MNXR101910

10. Nicotinate D-Ribonucleotide Phosphohydrolase, EC 3.1.3.-, 3.1.3.5
   H2O + Nicotinate D-ribonucleotide => Nicotinate D-ribonucleoside + phosphate  (cytosol)
   Genes: A13W_RS04845
   Rhea 30938; KEGG R03346; MetaNetX MNXR102027

11. nucleotide phosphatase, EC 2.4.2.1
   H+ + Nicotinate + alpha-D-Ribose 1-phosphate <=> Nicotinate D-ribonucleoside + phosphate  (cytosol)
   Genes: A13W_RS07040 or WP_000224877.1
   MetaNetX MNXR3856

12. L-aspartate oxidase, EC 1.4.3.16
   L-aspartate + O2 => Hydrogen peroxide + H+ + Iminoaspartate  (cytosol)
   Genes: 1181739.3.1725.peg
   MetaNetX MNXR81767

13. NAD Kinase, EC 2.7.1.23
   ATP + NAD+ => ADP + H+ + NADP+  (cytosol)
   Genes: A13W_RS16740
   Rhea 18632; KEGG R00104; MetaNetX MNXR101882

14. NAD kinase (dTTP), EC 2.7.1.23
   dTTP + NAD+ => dTDP + H+ + NADP+  (cytosol)
   Genes: A13W_RS16740
   MetaNetX MNXR94325

15. nicotinamide-nucleotide adenylyltransferase, EC 2.7.7.1, 2.7.7.18
   ATP + H+ + NMN => NAD+ + Diphosphate  (cytosol)
   Genes: A13W_RS07010 or WP_001537253.1 or A13W_RS03850
   Rhea 21363; KEGG R00137; MetaNetX MNXR95841

16. NMN phosphatase, EC 3.1.3.2
   ADP + H+ + NMN => ATP + N-Ribosylnicotinamide  (cytosol)
   Genes: A13W_RS07010 or A13W_RS06835
   MetaNetX MNXR4644

17. Purine-Nucleoside Phosphorylase, EC 2.4.2.-, 2.4.2.1
   phosphate + N-Ribosylnicotinamide <=> H+ + Nicotinamide + alpha-D-Ribose 1-phosphate  (cytosol)
   Genes: A13W_RS07040 or WP_000224877.1
   KEGG R02294; MetaNetX MNXR103048

18. nicotinamidase, EC 3.5.1.19
   H2O + Nicotinamide => Nicotinate + Ammonium  (cytosol)
   Genes: A13W_RS21440
   MetaNetX MNXR83458

19. NAD(P) transhydrogenase (B-specific), EC 1.6.1.1
   NAD+ + NADPH <=> NADH + NADP+  (cytosol)
   Genes: (A13W_RS09495 or WP_001120810.1) or A13W_RS22290 or (A13W_RS22295 or WP_000014036.1)
   MetaNetX MNXR3771

Subsystem: NAD metabolism